The Consensus Genome-Scale Metabolic Model of Yeast (hongzhonglu/digital_cell_course): N-glycan biosynthesis
Organism: Saccharomyces cerevisiae S288C
5 reactions and 16 genes.

1. alpha 1,2-mannosyltransferase, EC 2.4.1.-
   beta-D-mannosyldiacetylchitobiosyldiphosphodolichol + GDP-alpha-D-mannose + H+ → alpha-D-mannosyl-beta-D-mannosyldiacetylchitobiosyldiphosphodolichol + GDP  (Golgi)
   Genes: KTR4 [YBR199W] or KTR3 [YBR205W] or KRE2 [YDR483W] or YUR1 [YJL139C] or KTR2 [YKR061W] or KTR5 [YNL029C] or KTR1 [YOR099W] or KTR6 [YPL053C]
   Evidence: PMID 14752117, 21623372, 8631921, 9020857
   Note: model.S(604,171) curated (PR #222)

2. dolichyl-phosphate D-mannosyltransferase, EC 2.4.1.83
   dolichyl phosphate [cytoplasm] + GDP-alpha-D-mannose [cytoplasm] → dolichyl D-mannosyl phosphate [endoplasmic reticulum] + GDP [cytoplasm] + H+ [cytoplasm]
   Genes: DPM1 [YPR183W]
   Note: model.S(601,318) curated (PR #222)

3. dolichyl-phosphate-mannose--protein mannosyltransferase, EC 2.4.1.109
   dolichyl D-mannosyl phosphate → dolichyl phosphate + mannan  (endoplasmic reticulum)
   Genes: (PMT2 [YAL023C] and PMT1 [YDL095W]) or PMT5 [YDL093W] or PMT4 [YJR143C] or PMT3 [YOR321W]
   Note: model.S(602,319) curated (PR #222)

4. dolichyl beta-D-glucosyl phosphate:D-Glc-alpha-(1->3)-D-Glc-alpha-(1->3)-D-Man-alpha-(1->2)-D-Man-alpha-(1->2)-D-Man-alpha-(1->3)-[D-Man-alpha-(1->2)-D-Man-alpha-(1->3)-[D-Man-alpha-(1->2)-D-Man-alpha-(1->6)]-D-Man-alpha-(1->6)]-D-Man-beta-(1->4)-D-GlcNAc-beta-(1->4)-D-GlcNAc-diphosphodolichol alpha-1,2-glucosyltransferase, EC 2.4.1.256
   H+ + Dolichyl beta-D-glucosyl phosphate + G10599 ⇌ dolichyl phosphate + G00008  (endoplasmic reticulum)
   Genes: DIE2 [YGR227W]
   Note: added after new annotation (PR #142) | model.S(602,3618) curated (PR #222)

5. UDPglucose:dolichyl-phosphate beta-D-glucosyltransferase, EC 2.4.1.117
   dolichyl phosphate + UDP-D-glucose ⇌ 2 H+ + UDP + Dolichyl beta-D-glucosyl phosphate  (endoplasmic reticulum)
   Genes: ALG5 [YPL227C]
   Note: added after new annotation (PR #142) | MetaNetX ID curated (PR #220) | model.S(602,3689) curated (PR #222)

Genes: KTR4, KTR3, KRE2, YUR1, KTR2, KTR5, KTR1, KTR6, DPM1, PMT2, PMT1, PMT5, PMT4, PMT3, DIE2, ALG5